Pathway: Biosynthesis of secondary metabolites - Sphingosinicella wutangchuni LY54
KEGG pathway swu01110
Organism: Sphingosinicella wutangchuni LY54 (Prokaryotes > Bacteria > Alphaproteobacteria > Sphingomonas)
Genes are placed on KEGG's reference pathway by orthology. The organism may not use every step.
Only part of this genome's gene assignments is listed here.
Class: Pathway map

Reactions
- Glycine <=> Ammonia. Glycine + Tetrahydrofolate + NAD+ <=> 5,10-Methylenetetrahydrofolate + Ammonia + CO2 + NADH + H+ (R01221, EC 1.4.1.27). Catalysed by dihydrolipoyl dehydrogenase: lpdA (SH591_10060), lpdA (SH591_10235); glycine cleavage system T protein (aminomethyltransferase): gcvT (SH591_02585).
- GTP <=> 2,5-Diamino-6-(5-phospho-D-ribosylamino)pyrimidin-4(3H)-one. GTP + 4 H2O <=> Formate + 2,5-Diamino-6-(5-phospho-D-ribosylamino)pyrimidin-4(3H)-one + 2 Orthophosphate (R00425, EC 3.5.4.25). Catalysed by 3,4-dihydroxy 2-butanone 4-phosphate synthase / GTP cyclohydrolase II: ribB (SH591_09750).
- D-Ribulose 5-phosphate <=> L-3,4-Dihydroxybutan-2-one 4-phosphate. D-Ribulose 5-phosphate <=> L-3,4-Dihydroxybutan-2-one 4-phosphate + Formate (R07281, EC 4.1.99.12). Catalysed by 3,4-dihydroxy 2-butanone 4-phosphate synthase / GTP cyclohydrolase II: ribB.
- 5-Amino-6-(1-D-ribitylamino)uracil + L-3,4-Dihydroxybutan-2-one 4-phosphate <=> 6,7-Dimethyl-8-(D-ribityl)lumazine. 5-Amino-6-(1-D-ribitylamino)uracil + L-3,4-Dihydroxybutan-2-one 4-phosphate <=> 6,7-Dimethyl-8-(D-ribityl)lumazine + 2 H2O + Orthophosphate (R04457, EC 2.5.1.78). Catalysed by 6,7-dimethyl-8-ribityllumazine synthase: ribH (SH591_09755).
- 2-C-Methyl-D-erythritol 2,4-cyclodiphosphate <=> 1-Hydroxy-2-methyl-2-butenyl 4-diphosphate. 2-C-Methyl-D-erythritol 2,4-cyclodiphosphate + 2 Reduced ferredoxin <=> 1-Hydroxy-2-methyl-2-butenyl 4-diphosphate + H2O + 2 Oxidized ferredoxin (R08689, EC 1.17.7.1). Catalysed by (E)-4-hydroxy-3-methylbut-2-enyl-diphosphate synthase: ispG (SH591_11260).
- 2-C-Methyl-D-erythritol 2,4-cyclodiphosphate <=> 1-Hydroxy-2-methyl-2-butenyl 4-diphosphate. 1-Hydroxy-2-methyl-2-butenyl 4-diphosphate + H2O + Oxidized flavodoxin <=> 2-C-Methyl-D-erythritol 2,4-cyclodiphosphate + Reduced flavodoxin (R10859, EC 1.17.7.3). Catalysed by (E)-4-hydroxy-3-methylbut-2-enyl-diphosphate synthase: ispG.
- Glycine <=> 5-Aminolevulinate. Succinyl-CoA + Glycine <=> 5-Aminolevulinate + CoA + CO2 (R00830, EC 2.3.1.37). Catalysed by 5-aminolevulinate synthase: hemA (SH591_16175).
- L-Methionine <=> S-Adenosyl-L-methionine. Orthophosphate + Diphosphate + S-Adenosyl-L-methionine <=> ATP + L-Methionine + H2O (R00177, EC 2.5.1.6). Catalysed by S-adenosylmethionine synthetase: metK (SH591_11855).
- (2S,4S)-4-Hydroxy-2,3,4,5-tetrahydrodipicolinate <=> 2,3,4,5-Tetrahydrodipicolinate. 2,3,4,5-Tetrahydrodipicolinate + NAD+ + H2O <=> (2S,4S)-4-Hydroxy-2,3,4,5-tetrahydrodipicolinate + NADH + H+ (R04198, EC 1.17.1.8). Catalysed by 4-hydroxy-tetrahydrodipicolinate reductase: dapB (SH591_14755).
- (2S,4S)-4-Hydroxy-2,3,4,5-tetrahydrodipicolinate <=> 2,3,4,5-Tetrahydrodipicolinate. 2,3,4,5-Tetrahydrodipicolinate + NADP+ + H2O <=> (2S,4S)-4-Hydroxy-2,3,4,5-tetrahydrodipicolinate + NADPH + H+ (R04199, EC 1.17.1.8). Catalysed by 4-hydroxy-tetrahydrodipicolinate reductase: dapB.
- 2-Dehydro-3-deoxy-D-arabino-heptonate 7-phosphate <=> 3-Dehydroquinate. 2-Dehydro-3-deoxy-D-arabino-heptonate 7-phosphate <=> 3-Dehydroquinate + Orthophosphate (R03083, EC 4.2.3.4). Catalysed by 3-dehydroquinate synthase: aroB (SH591_12575).
- L-Glutamine <=> Carbamoyl phosphate. 2 ATP + L-Glutamine + HCO3- + H2O <=> 2 ADP + Orthophosphate + L-Glutamate + Carbamoyl phosphate (R00575, EC 6.3.5.5). Catalysed by carbamoyl-phosphate synthase large subunit: carB (SH591_01715).
- Acetyl-CoA <=> Malonyl-CoA. ATP + Acetyl-CoA + HCO3- <=> ADP + Orthophosphate + Malonyl-CoA (R00742, EC 6.4.1.2). Catalysed by acetyl-CoA carboxylase, biotin carboxylase subunit: accC (SH591_04270).
- Acetate <=> Acetyl-CoA. ATP + Acetate + CoA <=> AMP + Diphosphate + Acetyl-CoA (R00235, EC 6.2.1.1). Catalysed by acetyl-CoA synthetase: acs (SH591_14850).
- Malonyl-CoA <=> Dodecanoyl-[acyl-carrier protein]. Malonyl-CoA + Acetyl-CoA <=> Dodecanoyl-[acyl-carrier protein] (R11671). Catalysed by enoyl-[acyl-carrier protein] reductase I: fabI (SH591_06660).
- Pyruvate <=> Phosphoenolpyruvate. ATP + Pyruvate <=> ADP + Phosphoenolpyruvate (R00200, EC 2.7.1.40). Catalysed by pyruvate kinase: pyk (SH591_11175).
- Pyruvate <=> Acetyl-CoA. Pyruvate + CoA + NAD+ <=> Acetyl-CoA + CO2 + NADH + H+ (R00209, EC 1.2.1.104). Catalysed by dihydrolipoyl dehydrogenase: lpdA.
- Sinapyl alcohol <=> Syringyl lignin (R03919, EC 1.11.1.21). Catalysed by catalase-peroxidase: katG (SH591_11965).
- Coniferyl alcohol <=> Guaiacyl lignin (R02596, EC 1.11.1.21). Catalysed by catalase-peroxidase: katG.
- 4-Coumaryl alcohol <=> p-Hydroxyphenyl lignin (R04007, EC 1.11.1.21). Catalysed by catalase-peroxidase: katG.
- 2-Oxoglutarate <=> Succinyl-CoA. 2-Oxoglutarate + CoA + NAD+ <=> Succinyl-CoA + CO2 + NADH + H+ (R08549, EC 1.2.1.105). Catalysed by dihydrolipoyl dehydrogenase: lpdA.
- L-Cystathionine <=> L-Homocysteine. L-Cystathionine + H2O <=> L-Homocysteine + Ammonia + Pyruvate (R01286, EC 4.4.1.13). Catalysed by cysteine-S-conjugate beta-lyase: metC (SH591_12070).
- 2-Phospho-D-glycerate <=> 3-Phospho-D-glycerate (R01518, EC 5.4.2.11). Catalysed by 2,3-bisphosphoglycerate-dependent phosphoglycerate mutase: gpmA (SH591_11130).
- Ammonia <=> L-Glutamine. L-Glutamine + H2O <=> L-Glutamate + Ammonia (R00256, EC 6.3.5.5). Catalysed by carbamoyl-phosphate synthase large subunit: carB.
- D-Glyceraldehyde 3-phosphate <=> 3-Phospho-D-glyceroyl phosphate. D-Glyceraldehyde 3-phosphate + Orthophosphate + NAD+ <=> 3-Phospho-D-glyceroyl phosphate + NADH + H+ (R01061, EC 1.2.1.12). Catalysed by glyceraldehyde 3-phosphate dehydrogenase (phosphorylating): gap (SH591_00160).
- 2-Oxoadipate <=> Glutaryl-CoA. 2-Oxoadipate + CoA + NAD+ <=> Glutaryl-CoA + CO2 + NADH + H+ (R01933, EC 1.2.1.-). Catalysed by dihydrolipoyl dehydrogenase: lpdA.
- (S)-Malate <=> Fumarate. (S)-Malate <=> Fumarate + H2O (R01082, EC 4.2.1.2). Catalysed by fumarate hydratase, class II: fumC (SH591_05875).
- Succinate <=> Succinyl-CoA. ATP + Succinate + CoA <=> ADP + Orthophosphate + Succinyl-CoA (R00405, EC 6.2.1.5). Catalysed by succinyl-CoA synthetase alpha subunit: sucD (SH591_10250); succinyl-CoA synthetase beta subunit: sucC (SH591_09195).
- IMP <=> 1-(5'-Phosphoribosyl)-5-formamido-4-imidazolecarboxamide. IMP + H2O <=> 1-(5'-Phosphoribosyl)-5-formamido-4-imidazolecarboxamide (R01127, EC 3.5.4.10). Catalysed by phosphoribosylaminoimidazolecarboxamide formyltransferase / IMP cyclohydrolase: purH (SH591_09345).
- Sulfate <=> Adenylyl sulfate. ATP + Sulfate <=> Diphosphate + Adenylyl sulfate (R00529, EC 2.7.7.4). Catalysed by sulfate adenylyltransferase subunit 2: cysD (SH591_12445), cysD (SH591_14060), cysD (SH591_15455).
- 5-Phosphoribosylamine <=> 5-Phospho-alpha-D-ribose 1-diphosphate. 5-Phosphoribosylamine + Diphosphate + L-Glutamate <=> L-Glutamine + 5-Phospho-alpha-D-ribose 1-diphosphate + H2O (R01072, EC 2.4.2.14). Catalysed by amidophosphoribosyltransferase: purF (SH591_15535).
- 5'-Phosphoribosyl-N-formylglycinamide <=> 2-(Formamido)-N1-(5'-phosphoribosyl)acetamidine. ATP + 5'-Phosphoribosyl-N-formylglycinamide + L-Glutamine + H2O <=> ADP + Orthophosphate + 2-(Formamido)-N1-(5'-phosphoribosyl)acetamidine + L-Glutamate (R04463, EC 6.3.5.3). Catalysed by phosphoribosylformylglycinamidine synthase subunit PurL: purL (SH591_13175).
- 2-(Formamido)-N1-(5'-phosphoribosyl)acetamidine <=> Aminoimidazole ribotide. ATP + 2-(Formamido)-N1-(5'-phosphoribosyl)acetamidine <=> ADP + Orthophosphate + Aminoimidazole ribotide (R04208, EC 6.3.3.1). Catalysed by phosphoribosylformylglycinamidine cyclo-ligase: purM (SH591_01195).
- 1-(5'-Phosphoribosyl)-5-amino-4-(N-succinocarboxamide)-imidazole <=> 1-(5'-Phosphoribosyl)-5-amino-4-imidazolecarboxamide. 1-(5'-Phosphoribosyl)-5-amino-4-(N-succinocarboxamide)-imidazole <=> Fumarate + 1-(5'-Phosphoribosyl)-5-amino-4-imidazolecarboxamide (R04559, EC 4.3.2.2). Catalysed by adenylosuccinate lyase: purB (SH591_03020).
- 1-(5'-Phosphoribosyl)-5-amino-4-imidazolecarboxamide <=> 1-(5'-Phosphoribosyl)-5-formamido-4-imidazolecarboxamide. 10-Formyltetrahydrofolate + 1-(5'-Phosphoribosyl)-5-amino-4-imidazolecarboxamide <=> Tetrahydrofolate + 1-(5'-Phosphoribosyl)-5-formamido-4-imidazolecarboxamide (R04560, EC 2.1.2.3). Catalysed by phosphoribosylaminoimidazolecarboxamide formyltransferase / IMP cyclohydrolase: purH.
- Enzyme N6-(dihydrolipoyl)lysine + NAD+ <=> Enzyme N6-(lipoyl)lysine + NADH + H+ (R07618, EC 1.8.1.4). Catalysed by dihydrolipoyl dehydrogenase: lpdA.

Other genes on the map
- ppdK (SH591_02655): pyruvate, orthophosphate dikinase [K01006; EC 2.7.9.1]
